1357994.3 (emmamglass/PATHGENN), a genome-scale metabolic model of Campylobacter jejuni subsp. jejuni 00-2425: subsystems with one or two reactions
The model file names no subsystems; reactions are grouped by the subsystem or pathway that their identifiers have in BiGG, VMH, KEGG or MetaCyc, so a group may be only a fragment of its pathway.
Identifiers like cju:C8J_0999 are KEGG genes, often of other species, which seem to stand in for this genome's matching genes.

Drug metabolism - other enzymes
- 6-Thioinosine 5'-monophosphate + H2O + NAD <-> 6-Thioxanthine 5'-monophosphate + NADH + H+ in the cytosol. 6-thioinosine 5'-monophosphate:NAD+ oxidoreductase (EC 1.1.1.205), encoded by cju:C8J_0999 or net:Neut_2250.
- H2O + ATP + L-Glutamine + 6-Thioxanthine 5'-monophosphate <-> 6-Thioguanosine monophosphate + PPi + AMP + L-Glutamate + 3 H+ in the cytosol. 6-Thioxanthine 5'-Monophosphate:L-Glutamine Amido-Ligase (Amp-Forming) (EC 6.3.5.2), encoded by cje:Cj1248.

Ether lipid metabolism
- 1-Radyl-2-acyl-sn-glycero-3-phosphocholine + H2O <-> Carboxylic acid + 1-Alkyl-sn-glycero-3-phosphocholine + H+ in the cytosol. Plasmanylcholine 2-acylhydrolase (EC 3.1.1.4), encoded by cjej:N564_01347.
- Plasmenylethanolamine + H2O <-> 1-Alkenylglycerophosphoethanolamine + Carboxylic acid + H+ in the cytosol. Plasmenylethanolamine 2-acylhydrolase (EC 3.1.1.4), encoded by cjej:N564_01347.

Biosynthesis of unsaturated fatty acids
- 3-Oxostearoyl-CoA + NADPH + H+ <-> 3-Hydroxystearoyl-CoA + NADP in the cytosol. rxn07573 (EC 1.1.1.-), encoded by ccc:G157_02160 or cje:Cj0435 or pmx:PERMA_1399.

Butirosin and neomycin biosynthesis
- NADPH + FMN + H+ <-> NADP + FMNH2 in the cytosol. FMN reductase (EC 1.5.1.-, 1.5.1.29, 1.5.1.38), encoded by arh:AHiyo8_35660.

Xylene degradation
- 2-Hydroxy-5-methyl-cis,cis-muconate <-> 2-Oxo-5-methyl-cis-muconate in the cytosol. 2-Hydroxy-5-Methyl-Cis,Cis-Muconate 2-Oxo-5-Methyl-Cis-Muconate Isomerase (EC 5.3.2.-), encoded by cje:Cj1255 or cjj:CJJ81176_0297.

cyanate degradation
- H2CO3 + H+ <-> H2O + CO2 in the cytosol. Carbonic acid hydro-lyase (EC 4.2.1.1), encoded by cje:Cj0237.

Carbon fixation in photosynthetic organisms
- D-fructose-6-phosphate + Glyceraldehyde3-phosphate <-> D-Xylulose5-phosphate + D-Erythrose4-phosphate in the cytosol. Transketolase, Putative (EC 2.2.1.1), encoded by cje:Cj1645.
- Glycerone-phosphate + D-Erythrose4-phosphate <-> Sedoheptulose 1,7-bisphosphate in the cytosol. Sedoheptulose 1,7-Bisphosphate D-Glyceraldehyde-3-Phosphate-Lyase (EC 4.1.2.-, 4.1.2.13), encoded by cje:Cj0597.

molybdenum cofactor biosynthesis
- Molybdopterin + ATP <-> 5'-O-{[({[(5aR,8R,9aR)-2-amino-4-oxo-6-sulfanyl-7-sulfido-3,5,5a,8,9a,10-hexahydro-4H-pyrano[3,2-g]pteridin-8-yl]methoxy}phosphinato)oxy]phosphinato}adenosine + PPi in the cytosol. ATP:molybdopterin adenylyltransferase (EC 2.7.7.75), encoded by cje:Cj0725c.
- Molybdate + 5'-O-{[({[(5aR,8R,9aR)-2-amino-4-oxo-6-sulfanyl-7-sulfido-3,5,5a,8,9a,10-hexahydro-4H-pyrano[3,2-g]pteridin-8-yl]methoxy}phosphinato)oxy]phosphinato}adenosine + H+ <-> Mo-molybdopterin + H2O + AMP in the cytosol. Adenylyl-Molybdopterin:Molybdate Molybdate Transferase (Amp-Forming) (EC 2.10.1.1), encoded by fpl:Ferp_1948 or cje:Cj1519 or iva:Isova_2221 or aai:AARI_04680 or pds:CAY62_06185 or cji:CJSA_0812.

Ascorbate and aldarate metabolism
- L-Ascorbate 6-phosphate + H2O <-> 3-keto-L-gulonate-6-phosphate in the cytosol. L-ascorbate 6-phosphate lactonase (EC 3.1.1.-), encoded by slg:SLGD_01534.

Kdo transfer to lipid IVA III (Chlamydia)
- CMP-KDO + kdo2-lipid iva <-> Kdo3-lipid IVA + CMP + H+ in the cytosol. Cmp-3-Deoxy-D-Manno-Oct-2-Ulosonate:(Kdo)2-Lipid Iva 3-Deoxy-D-Manno-Oct-2-Ulosonate Transferase [(2->8) Glycosidic Bond-Forming] (EC 2.4.99.14), encoded by ntn:D5366_02860 or cje:Cj0707 or hhl:Halha_2401 or hor:Hore_18890.

Aminoacyl-tRNA biosynthesis
- Glu-tRNA(Gln) + H2O + ATP + L-Glutamine <-> Gln-tRNA(Gln) + ADP + Phosphate + L-Glutamate + H+ in the cytosol. Glu-Trna(Gln):L-Glutamine Amido-Ligase(Adp-Forming) (EC 6.3.5.7), encoded by cjej:N564_01027 or cje:Cj0398 or cje:Cj1197c.
- Asn-tRNA(Asn) + ADP + Phosphate + L-Glutamate + 2 H+ <-> Asp-tRNA(Asn) + H2O + ATP + L-Glutamine in the cytosol. Asp-tRNA(Asn):L-glutamine amido-ligase (ADP-forming) (EC 6.3.5.6), encoded by cjej:N564_01027 or cje:Cj0398 or cje:Cj1197c.

Glycosphingolipid biosynthesis - ganglio series
- GM2 + H2O <-> N-Acetyl-beta-D-galactosamine + GM3 in the cytosol. N-Acetyl-D-galactosaminyl-(N-acetylneuraminyl)-D-galactosyl-D- glucosylceramide N-acetylhexosaminohydrolase (EC 3.2.1.52), encoded by gdj:Gdia_1396.

trehalose degradation I (low osmolarity)
- H2O + Trehalose 6-phosphate <-> beta-D-Glucose + beta-D-Glucose 6-phosphate in the cytosol. R06113 (EC 3.2.1.122, 3.2.1.93), encoded by elp:P12B_c3817.

Galactose metabolism
- UDP-glucose <-> UDP-galactose in the cytosol. 4-epimerase (EC 5.1.3.2), encoded by cje:Cj1131c.
- UDP-galactose <-> UDP-D-galacto-1,4-furanose in the cytosol. UDP-D-galactopyranose furanomutase (EC 5.4.99.9), encoded by cje:Cj1439c.

acetyl-CoA fermentation to butanoate II
- 3-Hydroxybutanoyl-CoA + NADP <-> Acetoacetyl-CoA + NADPH + H+ in the cytosol. (S)-3-Hydroxybutanoyl-CoA:NADP+ oxidoreductase (EC 1.1.1.157, 1.1.1.36), encoded by cjz:M635_02310.

Tyrosine metabolism
- 3-Fumarylpyruvate + H2O -> Pyruvate + H+ + Fumarate in the cytosol. 3-Fumarylpyruvate Fumarylhydrolase (EC 3.7.1.-, 3.7.1.20, 3.7.1.5), encoded by gsr:GS3922_09205.
- 3,4-Dihydroxymandelaldehyde + NADH + H+ <-> 3,4-Dihydroxyphenylethyleneglycol + NAD in the cytosol. 3,4-Dihydroxyphenylglycolaldehyde Reductase (EC 1.1.1.1), encoded by xyl:ET495_11770.

C5-Branched dibasic acid metabolism
- H+ + cis-Aconitate -> Itaconate + CO2 in the cytosol. cis-Aconitate carboxy-lyase (EC 4.1.1.6), encoded by span:AWL63_01670.
- Itaconate + ATP + CoA <-> Itaconyl-CoA + ADP + Phosphate in the cytosol. Itaconate--CoA ligase (ADP-forming) (EC 6.2.1.5), encoded by cjj:CJJ81176_0559 or cje:Cj0533.

Styrene degradation
- Acrylamide + H2O -> Acrylate + NH3 in the cytosol. Acrylamidase (EC 3.5.1.4), encoded by vei:Veis_0353 or lagg:B0E33_10030.
- NH3 + PACT -> Benzyl cyanide + 2 H2O + H+ in the cytosol. NIT2 (NITRILASE 2) (EC 3.5.5.1), encoded by cji:CJSA_0999.

Phenylpropanoid biosynthesis
- 4-Coumarate + H+ -> 4-Vinylphenol + CO2 in the cytosol. phenylacrylic acid decarboxylase (EC 4.1.1.-), encoded by cje:Cj0768c.
- Caffeate + H+ -> 3,4-Dihydroxystyrene + CO2 in the cytosol. rxn02415 (EC 4.1.1.-), encoded by cje:Cj0768c.

Chloroalkane and chloroalkene degradation
- Ethyne + H2O + ATP + H+ + Reducedferredoxin <-> Ethylene + ADP + Phosphate + Oxidizedferredoxin in the cytosol. Reduced Ferredoxin:Acetylene Oxidoreductase (Atp-Hydrolysing) (EC 1.18.6.1), encoded by mae:Maeo_0506 or ctyk:CTK_C16040.
- cis-3-Chloro-2-propene-1-ol + NAD <-> cis-3-Chloroallyl aldehyde + NADH + H+ in the cytosol. cis-3-Chloro-2-propene-1-ol:NAD+ oxidoreductase (EC 1.1.1.1), encoded by xyl:ET495_11770.

base-degraded thiamine salvage
- NH3 + Toxopyrimidine -> (4-amino-2-methylpyrimidin-5-yl)methanaminium + H2O + H+ in the cytosol. 4-amino-5-aminomethyl-2-methylpyrimidine aminohydrolase (EC 3.5.99.2), encoded by cjs:CJS3_0429.

beta-Alanine metabolism
- L-Aspartate + H+ -> beta-Alanine + CO2 in the cytosol. L-Aspartate 1-Carboxy-Lyase (Beta-Alanine-Forming) (EC 4.1.1.11, 4.1.1.15), encoded by hey:MWE_1561 or cje:Cj0296c.
- ATP + beta-Alanine + Pantoate -> PAN + PPi + AMP + 2 H+ in the cytosol. Pantoate:Beta-Alanine Ligase (Amp-Forming) (EC 6.3.2.1), encoded by cje:Cj0297c.

S-methyl-5'-thioadenosine degradation III
- H2O + H+ + 5-Methylthioadenosine <-> 5'-Deoxy-5'-methylthioinosine + NH3 in the cytosol. S-Methyl-5'-Thioadenosine Amidohydrolase (EC 3.5.4.31), encoded by mvn:Mevan_0800.

Metabolism of xenobiotics by cytochrome P450
- Chloral hydrate + NADH + H+ <-> Trichloroethanol + H2O + NAD in the cytosol. Trichloroethanol:NAD+ oxidoreductase (EC 1.1.1.1), encoded by xyl:ET495_11770.

Naphthalene degradation
- (2-Naphthyl)methanol + NAD <-> 2-Naphthaldehyde + NADH + H+ in the cytosol. Alcohol:Nad+ Oxidoreductase (EC 1.1.1.1), encoded by xyl:ET495_11770.
- 1-Naphthalenemethanol + NAD <-> 1-Naphthaldehyde + NADH + H+ in the cytosol. 1-Hydroxymethylnaphthalene:Nad+ Oxidoreductase (EC 1.1.1.1), encoded by xyl:ET495_11770.

Fatty Acid Degradation
- 1-Alcohol + NAD <-> NADH + H+ + RCHO in the cytosol. primary_alcohol:NAD+ oxidoreductase (EC 1.1.1.1, 1.1.1.71), encoded by xyl:ET495_11770.

Retinol metabolism
- Retinol + NAD <-> Retinal + NADH + H+ in the cytosol. Retinol Dehydrogenase (EC 1.1.1.1, 1.1.1.105), encoded by xyl:ET495_11770.

dTDP-3-acetamido-alpha-D-fucose biosynthesis
- dTDP-3-amino-3,6-dideoxy-alpha-D-galactopyranose + 2-Oxoglutarate <-> TDP-3-keto-6-deoxy--alphaD-galactose + L-Glutamate in the cytosol. Dtdp-3-Amino-3,6-Dideoxy-Alpha-D-Galactopyranose:2-Oxoglutarate Aminotransferase (EC 2.6.1.90), encoded by ag:AAS55722.

Cyanoamino acid metabolism
- alpha-Aminopropiononitrile + 2 H2O + H+ <-> NH3 + D-Alanine in the cytosol. alpha-Aminopropiononitrile aminohydrolase (EC 3.5.5.1), encoded by cji:CJSA_0999.
- 4-Amino-4-cyanobutanoic acid + 2 H2O <-> NH3 + D-Glutamate in the cytosol. gamma-Amino-gamma-cyanobutanoate aminohydrolase (EC 3.5.5.1), encoded by cji:CJSA_0999.

Taurine and hypotaurine metabolism
- Phosphate + Acetyl-CoA <-> Acetylphosphate + CoA in the cytosol. Acetyl-Coa:Phosphate Acetyltransferase (EC 2.3.1.8), encoded by cjeu:N565_00716.
- ATP + Acetate <-> ADP + Acetylphosphate in the cytosol. Acetate Kinase (Ec:2.7.2.1) (EC 2.7.2.15), encoded by cjp:A911_03355.

superpathway of (Kdo)2-lipid A biosynthesis
- D-Ribulose5-phosphate <-> D-Arabinose5-phosphate in the cytosol. D-Arabinose-5-Phosphate Aldose-Ketose-Isomerase (EC 5.3.1.13), encoded by cje:Cj1443c.

superpathway of seleno-compound metabolism
- O-Acetyl-L-serine + Selenide <-> Selenocysteine + Acetate in the cytosol. O3-Acetyl-L-serine acetate-lyase (adding hydrogen sulfide) (EC 2.5.1.47), encoded by cje:Cj0912c.

Phosphonate and phosphinate metabolism
- 3-Phosphonopyruvate -> Phosphoenolpyruvate + H+ in the cytosol. Phosphoenolpyruvate 2,3-phosphonomutase (EC 5.4.2.9), encoded by nja:NSJP_1710.

Sphingolipid metabolism
- Cerebroside + 5-acetamido-3,5-dideoxy-D-glycero-beta-D-galacto-non-2-ulopyranosonate <-> GM4 + H2O in the cytosol. Acylneuraminyl hydrolase (EC 3.2.1.18), encoded by avt:NCTC3438_00966.

Biosynthesis of ansamycins
- Aminofructose 6-phosphate + ribose-5-phosphate <-> Iminoerythrose 4-phosphate + Sedoheptulose7-phosphate in the cytosol. 1-deoxy-1-imino-D-erythrose 4-phosphate synthase (EC 2.2.1.1), encoded by cje:Cj1645.

Fluorobenzoate degradation
- 5-Fluoromuconolactone + H2O <-> F- + 2 H+ + Maleylacetate in the cytosol. 5-fluoromuconolactone lactonohydrolase (EC 3.1.1.45), encoded by xba:C7S18_18470.
- 4-Fluoromuconolactone + H2O <-> 2 H+ + F- + Maleylacetate in the cytosol. 4-fluoromuconolactone lactonohydrolase (EC 3.1.1.45), encoded by xba:C7S18_18470.

Toluene degradation
- 2-Chloro-5-methyl-cis-dienelactone + H2O <-> 2-Chloro-5-methylmaleylacetate + H+ in the cytosol. Dienelactone Hydrolase (EC 3.1.1.45), encoded by xba:C7S18_18470.
- 3-Chloro-2-methylmaleylacetate + H+ -> 3-Chloro-2-methyldienelactone + H2O in the cytosol. Dienelactone Hydrolase (EC 3.1.1.45), encoded by xba:C7S18_18470.

beta-alanine biosynthesis II
- ATP + CoA + Propionate -> PPi + AMP + H+ + Propionyl-CoA in the cytosol. Propionate--Coa Ligase (EC 6.2.1.1, 6.2.1.17), encoded by cje:Cj1537c.

nitrogen fixation II (flavodoxin)
- 6 Reduced-flavodoxins + H2O + ATP + 7 H+ + N2 <-> 6 Oxidized-flavodoxins + ADP + Phosphate + 2 NH3 in the cytosol. Reduced Flavodoxin:Dinitrogen Oxidoreductase (Atp-Hydrolysing) (EC 1.19.6.1), no gene assigned.

nitrite-dependent anaerobic methane oxidation
- 2 NO <-> O2 + N2 in the cytosol. R09996, no gene assigned.

nitrogen fixation I (ferredoxin)
- 16 H2O + 16 ATP + N2 + 8 Reduced-ferredoxins <-> 16 ADP + 16 Phosphate + 2 NH3 + 6 H+ + H2 + 8 Oxidized-ferredoxins in the cytosol. NITROGENASE-RXN (EC 1.18.6.1), no gene assigned.

L-lysine biosynthesis I
- Pyruvate + L-Aspartate4-semialdehyde -> Dihydrodipicolinate + 2 H2O + H+ in the cytosol. L-Aspartate-4-Semialdehyde Hydro-Lyase (Adding Pyruvate And Cyclizing) (EC 4.2.1.52), no gene assigned.

iron reduction and absorption
- 2 Fe2+ [extracellular] <-> 2 Fe2+ [cytosol]. RXN-9458.ce, no gene assigned.

pyoverdine I biosynthesis
- 2 N5-formyl-N5-hydroxy-L-ornithine + L-2,4-Diaminobutyrate + L-Glutamate + L-Lysine + L-Arginine + 2 L-Serine + L-Tyrosine + 2 L-Threonine <-> ferribactin + 12 H2O in the cytosol. RXN-11126, no gene assigned.
- 11 ATP + L-Glutamate + L-Lysine + L-Arginine + 2 L-Serine + L-Tyrosine + 2 L-Threonine + L-2,4-Diaminobutyrate + 2 N5-formyl-N5-hydroxy-L-ornithine <-> H2O + 11 PPi + 11 AMP + 22 H+ + ferribactin in the cytosol. rxn42091_c, no gene assigned.

L-methionine biosynthesis IV (archaea)
- 3 H+ + H2S + L-Aspartate4-semialdehyde + 2 Reduced-ferredoxins <-> H2O + Homocysteine + 2 Oxidized-ferredoxins in the cytosol. rxn41427_c (EC 2.8.1.m), no gene assigned.